# Cardiolipin Biosynthesis CL(15:0/i-22:0/25:0/a-25:0) (SMP0205643)

Organism: Homo sapiens
Category: Metabolite Pathway / Metabolic

## Description
Cardiolipin (CL) is an important component of the inner mitochondrial membrane where it constitutes about 20% of the total lipid composition. It is essential for the optimal function of numerous enzymes that are involved in mitochondrial energy metabolism (Wikipedia). Cardiolipin biosynthesis occurs mainly in the mitochondria, but there also exists an alternative synthesis route for CDP-diacylglycerol that takes place in the endoplasmic reticulum. This second route may supplement this pathway. All membrane-localized enzymes are coloured dark green in the image. First, dihydroxyacetone phosphate (or glycerone phosphate) from glycolysis is used by the cytosolic enzyme glycerol-3-phosphate dehydrogenase [NAD(+)] to synthesize sn-glycerol 3-phosphate. Second, the mitochondrial outer membrane enzyme glycerol-3-phosphate acyltransferase esterifies an acyl-group to the sn-1 position of sn-glycerol 3-phosphate to form 1-acyl-sn-glycerol 3-phosphate (lysophosphatidic acid or LPA). Third, the enzyme 1-acyl-sn-glycerol-3-phosphate acyltransferase converts LPA into phosphatidic acid (PA or 1,2-diacyl-sn-glycerol 3-phosphate) by esterifying an acyl-group to the sn-2 position of the glycerol backbone. PA is then transferred to the inner mitochondrial membrane to continue cardiolipin synthesis. Fourth, magnesium-dependent phosphatidate cytidylyltransferase catalyzes the conversion of PA into CDP-diacylglycerol. Fifth, CDP-diacylglycerol--glycerol-3-phosphate 3-phosphatidyltransferase synthesizes phosphatidylglycerophosphate (PGP). Sixth, phosphatidylglycerophosphatase and protein-tyrosine phosphatase dephosphorylates PGP to form phosphatidylglycerol (PG). Last, cardiolipin synthase catalyzes the synthesis of cardiolipin by transferring a phosphatidyl group from a second CDP-diacylglycerol to PG. It requires a divalent metal cation cofactor.

## References
PMID 16678169, PMID 21173190, PMID 22409430, PMID 16460752, PMID 24549054, PMID 7772607, PMID 14702039, PMID 17974005